One subsystem of ecModel_batch (SysBioChalmers/EnzymeConstrained_humanModels), a genome-scale metabolic model of Homo sapiens: 397 reactions and 13 genes (part 2 of 2).

- 1.5288e-06 prot_Q99714 [extracellular] + pmet_HMR_3416 [mitochondria] -> 11 acetyl-CoA [mitochondria] + 9 FADH2 [mitochondria] + 10 H+ [mitochondria] + 10 NADH [mitochondria]. (No2), encoded by HSD17B10.
- 6.825e-06 prot_P49748 [extracellular] + pmet_HMR_3416 [mitochondria] -> 11 acetyl-CoA [mitochondria] + 9 FADH2 [mitochondria] + 10 H+ [mitochondria] + 10 NADH [mitochondria]. (No3), encoded by ACADVL.
- 2.3837e-06 prot_P40939 [extracellular] + pmet_HMR_3416 [mitochondria] -> 11 acetyl-CoA [mitochondria] + 9 FADH2 [mitochondria] + 10 H+ [mitochondria] + 10 NADH [mitochondria]. (No4), encoded by HADHA.
- 0.00012346 prot_P28330 [extracellular] + pmet_HMR_3416 [mitochondria] -> 11 acetyl-CoA [mitochondria] + 9 FADH2 [mitochondria] + 10 H+ [mitochondria] + 10 NADH [mitochondria]. (No5), encoded by ACADL.
- 1.4468e-05 prot_P11310 [extracellular] + pmet_HMR_3416 [mitochondria] -> 11 acetyl-CoA [mitochondria] + 9 FADH2 [mitochondria] + 10 H+ [mitochondria] + 10 NADH [mitochondria]. (No6), encoded by ACADM.
- 4.9017e-08 prot_P30084 [extracellular] + pmet_HMR_3416 [mitochondria] -> 11 acetyl-CoA [mitochondria] + 9 FADH2 [mitochondria] + 10 H+ [mitochondria] + 10 NADH [mitochondria]. (No7), encoded by ECHS1.
- 1.8769e-05 prot_P55084 [extracellular] + pmet_HMR_3416 [mitochondria] -> 11 acetyl-CoA [mitochondria] + 9 FADH2 [mitochondria] + 10 H+ [mitochondria] + 10 NADH [mitochondria]. (No8), encoded by HADHB.
- 1.5288e-06 prot_Q16836 [extracellular] + pmet_HMR_3416 [mitochondria] -> 11 acetyl-CoA [mitochondria] + 9 FADH2 [mitochondria] + 10 H+ [mitochondria] + 10 NADH [mitochondria]. (No9), encoded by HADH.
- 1.8769e-05 prot_P42765 [extracellular] + pmet_HMR_3416 [mitochondria] -> 11 acetyl-CoA [mitochondria] + 9 FADH2 [mitochondria] + 10 H+ [mitochondria] + 10 NADH [mitochondria]. (No10), encoded by ACAA2.
- 2.8637e-08 prot_Q9H845 [extracellular] + pmet_HMR_3416 [mitochondria] -> 11 acetyl-CoA [mitochondria] + 9 FADH2 [mitochondria] + 10 H+ [mitochondria] + 10 NADH [mitochondria]. (No11), encoded by ACAD9.
- (7Z,10Z,13Z,16Z)-docosatetraenoyl-CoA + 10 CoA + 6 FAD + 10 H2O + 10 NAD+ -> pmet_HMR_3421 in the mitochondria. (arm), encoded by ACAA1 or HSD17B10 or ACADVL or HADHA or ACADL or ACADM or ECHS1 or HADHB or HADH or ACAA2 or ACAD9.
- 1.8769e-05 prot_P09110 [extracellular] + pmet_HMR_3421 [mitochondria] -> 11 acetyl-CoA [mitochondria] + 6 FADH2 [mitochondria] + 10 H+ [mitochondria] + 10 NADH [mitochondria]. (No1), encoded by ACAA1.
- 1.5288e-06 prot_Q99714 [extracellular] + pmet_HMR_3421 [mitochondria] -> 11 acetyl-CoA [mitochondria] + 6 FADH2 [mitochondria] + 10 H+ [mitochondria] + 10 NADH [mitochondria]. (No2), encoded by HSD17B10.
- 6.825e-06 prot_P49748 [extracellular] + pmet_HMR_3421 [mitochondria] -> 11 acetyl-CoA [mitochondria] + 6 FADH2 [mitochondria] + 10 H+ [mitochondria] + 10 NADH [mitochondria]. (No3), encoded by ACADVL.
- 2.3837e-06 prot_P40939 [extracellular] + pmet_HMR_3421 [mitochondria] -> 11 acetyl-CoA [mitochondria] + 6 FADH2 [mitochondria] + 10 H+ [mitochondria] + 10 NADH [mitochondria]. (No4), encoded by HADHA.
- 0.00012346 prot_P28330 [extracellular] + pmet_HMR_3421 [mitochondria] -> 11 acetyl-CoA [mitochondria] + 6 FADH2 [mitochondria] + 10 H+ [mitochondria] + 10 NADH [mitochondria]. (No5), encoded by ACADL.
- 1.4468e-05 prot_P11310 [extracellular] + pmet_HMR_3421 [mitochondria] -> 11 acetyl-CoA [mitochondria] + 6 FADH2 [mitochondria] + 10 H+ [mitochondria] + 10 NADH [mitochondria]. (No6), encoded by ACADM.
- 4.9017e-08 prot_P30084 [extracellular] + pmet_HMR_3421 [mitochondria] -> 11 acetyl-CoA [mitochondria] + 6 FADH2 [mitochondria] + 10 H+ [mitochondria] + 10 NADH [mitochondria]. (No7), encoded by ECHS1.
- 1.8769e-05 prot_P55084 [extracellular] + pmet_HMR_3421 [mitochondria] -> 11 acetyl-CoA [mitochondria] + 6 FADH2 [mitochondria] + 10 H+ [mitochondria] + 10 NADH [mitochondria]. (No8), encoded by HADHB.
- 1.5288e-06 prot_Q16836 [extracellular] + pmet_HMR_3421 [mitochondria] -> 11 acetyl-CoA [mitochondria] + 6 FADH2 [mitochondria] + 10 H+ [mitochondria] + 10 NADH [mitochondria]. (No9), encoded by HADH.
- 1.8769e-05 prot_P42765 [extracellular] + pmet_HMR_3421 [mitochondria] -> 11 acetyl-CoA [mitochondria] + 6 FADH2 [mitochondria] + 10 H+ [mitochondria] + 10 NADH [mitochondria]. (No10), encoded by ACAA2.
- 2.8637e-08 prot_Q9H845 [extracellular] + pmet_HMR_3421 [mitochondria] -> 11 acetyl-CoA [mitochondria] + 6 FADH2 [mitochondria] + 10 H+ [mitochondria] + 10 NADH [mitochondria]. (No11), encoded by ACAD9.
- (4Z,7Z,10Z,13Z,16Z)-docosapentaenoyl-CoA + 10 CoA + 5 FAD + 10 H2O + 10 NAD+ -> pmet_HMR_3422 in the mitochondria. (arm), encoded by ACAA1 or HSD17B10 or ACADVL or HADHA or ACADL or ACADM or ECHS1 or HADHB or HADH or ACAA2 or ACAD9.
- 1.8769e-05 prot_P09110 [extracellular] + pmet_HMR_3422 [mitochondria] -> 11 acetyl-CoA [mitochondria] + 5 FADH2 [mitochondria] + 10 H+ [mitochondria] + 10 NADH [mitochondria]. (No1), encoded by ACAA1.
- 1.5288e-06 prot_Q99714 [extracellular] + pmet_HMR_3422 [mitochondria] -> 11 acetyl-CoA [mitochondria] + 5 FADH2 [mitochondria] + 10 H+ [mitochondria] + 10 NADH [mitochondria]. (No2), encoded by HSD17B10.
- 6.825e-06 prot_P49748 [extracellular] + pmet_HMR_3422 [mitochondria] -> 11 acetyl-CoA [mitochondria] + 5 FADH2 [mitochondria] + 10 H+ [mitochondria] + 10 NADH [mitochondria]. (No3), encoded by ACADVL.
- 2.3837e-06 prot_P40939 [extracellular] + pmet_HMR_3422 [mitochondria] -> 11 acetyl-CoA [mitochondria] + 5 FADH2 [mitochondria] + 10 H+ [mitochondria] + 10 NADH [mitochondria]. (No4), encoded by HADHA.
- 0.00012346 prot_P28330 [extracellular] + pmet_HMR_3422 [mitochondria] -> 11 acetyl-CoA [mitochondria] + 5 FADH2 [mitochondria] + 10 H+ [mitochondria] + 10 NADH [mitochondria]. (No5), encoded by ACADL.
- 1.4468e-05 prot_P11310 [extracellular] + pmet_HMR_3422 [mitochondria] -> 11 acetyl-CoA [mitochondria] + 5 FADH2 [mitochondria] + 10 H+ [mitochondria] + 10 NADH [mitochondria]. (No6), encoded by ACADM.
- 4.9017e-08 prot_P30084 [extracellular] + pmet_HMR_3422 [mitochondria] -> 11 acetyl-CoA [mitochondria] + 5 FADH2 [mitochondria] + 10 H+ [mitochondria] + 10 NADH [mitochondria]. (No7), encoded by ECHS1.
- 1.8769e-05 prot_P55084 [extracellular] + pmet_HMR_3422 [mitochondria] -> 11 acetyl-CoA [mitochondria] + 5 FADH2 [mitochondria] + 10 H+ [mitochondria] + 10 NADH [mitochondria]. (No8), encoded by HADHB.
- 1.5288e-06 prot_Q16836 [extracellular] + pmet_HMR_3422 [mitochondria] -> 11 acetyl-CoA [mitochondria] + 5 FADH2 [mitochondria] + 10 H+ [mitochondria] + 10 NADH [mitochondria]. (No9), encoded by HADH.
- 1.8769e-05 prot_P42765 [extracellular] + pmet_HMR_3422 [mitochondria] -> 11 acetyl-CoA [mitochondria] + 5 FADH2 [mitochondria] + 10 H+ [mitochondria] + 10 NADH [mitochondria]. (No10), encoded by ACAA2.
- 2.8637e-08 prot_Q9H845 [extracellular] + pmet_HMR_3422 [mitochondria] -> 11 acetyl-CoA [mitochondria] + 5 FADH2 [mitochondria] + 10 H+ [mitochondria] + 10 NADH [mitochondria]. (No11), encoded by ACAD9.
- (11Z,14Z)-eicosadienoyl-CoA + 9 CoA + 7 FAD + 9 H2O + 9 NAD+ -> pmet_HMR_3423 in the mitochondria. (arm), encoded by ACAA1 or HSD17B10 or ACADVL or HADHA or ACADL or ACADM or ECHS1 or HADHB or HADH or ACAA2 or ACAD9.
- 1.8769e-05 prot_P09110 [extracellular] + pmet_HMR_3423 [mitochondria] -> 10 acetyl-CoA [mitochondria] + 7 FADH2 [mitochondria] + 9 H+ [mitochondria] + 9 NADH [mitochondria]. (No1), encoded by ACAA1.
- 1.3759e-06 prot_Q99714 [extracellular] + pmet_HMR_3423 [mitochondria] -> 10 acetyl-CoA [mitochondria] + 7 FADH2 [mitochondria] + 9 H+ [mitochondria] + 9 NADH [mitochondria]. (No2), encoded by HSD17B10.
- 6.825e-06 prot_P49748 [extracellular] + pmet_HMR_3423 [mitochondria] -> 10 acetyl-CoA [mitochondria] + 7 FADH2 [mitochondria] + 9 H+ [mitochondria] + 9 NADH [mitochondria]. (No3), encoded by ACADVL.
- 2.3837e-06 prot_P40939 [extracellular] + pmet_HMR_3423 [mitochondria] -> 10 acetyl-CoA [mitochondria] + 7 FADH2 [mitochondria] + 9 H+ [mitochondria] + 9 NADH [mitochondria]. (No4), encoded by HADHA.
- 0.00012346 prot_P28330 [extracellular] + pmet_HMR_3423 [mitochondria] -> 10 acetyl-CoA [mitochondria] + 7 FADH2 [mitochondria] + 9 H+ [mitochondria] + 9 NADH [mitochondria]. (No5), encoded by ACADL.
- 1.4468e-05 prot_P11310 [extracellular] + pmet_HMR_3423 [mitochondria] -> 10 acetyl-CoA [mitochondria] + 7 FADH2 [mitochondria] + 9 H+ [mitochondria] + 9 NADH [mitochondria]. (No6), encoded by ACADM.
- 4.9017e-08 prot_P30084 [extracellular] + pmet_HMR_3423 [mitochondria] -> 10 acetyl-CoA [mitochondria] + 7 FADH2 [mitochondria] + 9 H+ [mitochondria] + 9 NADH [mitochondria]. (No7), encoded by ECHS1.
- 1.8769e-05 prot_P55084 [extracellular] + pmet_HMR_3423 [mitochondria] -> 10 acetyl-CoA [mitochondria] + 7 FADH2 [mitochondria] + 9 H+ [mitochondria] + 9 NADH [mitochondria]. (No8), encoded by HADHB.
- 1.3759e-06 prot_Q16836 [extracellular] + pmet_HMR_3423 [mitochondria] -> 10 acetyl-CoA [mitochondria] + 7 FADH2 [mitochondria] + 9 H+ [mitochondria] + 9 NADH [mitochondria]. (No9), encoded by HADH.
- 1.8769e-05 prot_P42765 [extracellular] + pmet_HMR_3423 [mitochondria] -> 10 acetyl-CoA [mitochondria] + 7 FADH2 [mitochondria] + 9 H+ [mitochondria] + 9 NADH [mitochondria]. (No10), encoded by ACAA2.
- 2.8637e-08 prot_Q9H845 [extracellular] + pmet_HMR_3423 [mitochondria] -> 10 acetyl-CoA [mitochondria] + 7 FADH2 [mitochondria] + 9 H+ [mitochondria] + 9 NADH [mitochondria]. (No11), encoded by ACAD9.
- (13Z,16Z)-docosadienoyl-CoA + 10 CoA + 8 FAD + 10 H2O + 10 NAD+ -> pmet_HMR_3424 in the mitochondria. (arm), encoded by ACAA1 or HSD17B10 or ACADVL or HADHA or ACADL or ACADM or ECHS1 or HADHB or HADH or ACAA2 or ACAD9.
- 1.8769e-05 prot_P09110 [extracellular] + pmet_HMR_3424 [mitochondria] -> 11 acetyl-CoA [mitochondria] + 8 FADH2 [mitochondria] + 10 H+ [mitochondria] + 10 NADH [mitochondria]. (No1), encoded by ACAA1.
- 1.5288e-06 prot_Q99714 [extracellular] + pmet_HMR_3424 [mitochondria] -> 11 acetyl-CoA [mitochondria] + 8 FADH2 [mitochondria] + 10 H+ [mitochondria] + 10 NADH [mitochondria]. (No2), encoded by HSD17B10.
- 6.825e-06 prot_P49748 [extracellular] + pmet_HMR_3424 [mitochondria] -> 11 acetyl-CoA [mitochondria] + 8 FADH2 [mitochondria] + 10 H+ [mitochondria] + 10 NADH [mitochondria]. (No3), encoded by ACADVL.
- 2.3837e-06 prot_P40939 [extracellular] + pmet_HMR_3424 [mitochondria] -> 11 acetyl-CoA [mitochondria] + 8 FADH2 [mitochondria] + 10 H+ [mitochondria] + 10 NADH [mitochondria]. (No4), encoded by HADHA.
- 0.00012346 prot_P28330 [extracellular] + pmet_HMR_3424 [mitochondria] -> 11 acetyl-CoA [mitochondria] + 8 FADH2 [mitochondria] + 10 H+ [mitochondria] + 10 NADH [mitochondria]. (No5), encoded by ACADL.
- 1.4468e-05 prot_P11310 [extracellular] + pmet_HMR_3424 [mitochondria] -> 11 acetyl-CoA [mitochondria] + 8 FADH2 [mitochondria] + 10 H+ [mitochondria] + 10 NADH [mitochondria]. (No6), encoded by ACADM.
- 4.9017e-08 prot_P30084 [extracellular] + pmet_HMR_3424 [mitochondria] -> 11 acetyl-CoA [mitochondria] + 8 FADH2 [mitochondria] + 10 H+ [mitochondria] + 10 NADH [mitochondria]. (No7), encoded by ECHS1.
- 1.8769e-05 prot_P55084 [extracellular] + pmet_HMR_3424 [mitochondria] -> 11 acetyl-CoA [mitochondria] + 8 FADH2 [mitochondria] + 10 H+ [mitochondria] + 10 NADH [mitochondria]. (No8), encoded by HADHB.
- 1.5288e-06 prot_Q16836 [extracellular] + pmet_HMR_3424 [mitochondria] -> 11 acetyl-CoA [mitochondria] + 8 FADH2 [mitochondria] + 10 H+ [mitochondria] + 10 NADH [mitochondria]. (No9), encoded by HADH.
- 1.8769e-05 prot_P42765 [extracellular] + pmet_HMR_3424 [mitochondria] -> 11 acetyl-CoA [mitochondria] + 8 FADH2 [mitochondria] + 10 H+ [mitochondria] + 10 NADH [mitochondria]. (No10), encoded by ACAA2.
- 2.8637e-08 prot_Q9H845 [extracellular] + pmet_HMR_3424 [mitochondria] -> 11 acetyl-CoA [mitochondria] + 8 FADH2 [mitochondria] + 10 H+ [mitochondria] + 10 NADH [mitochondria]. (No11), encoded by ACAD9.
- 10,13,16-docosatrienoyl-CoA + 10 CoA + 7 FAD + 10 H2O + 10 NAD+ -> pmet_HMR_3425 in the mitochondria. (arm), encoded by ACAA1 or HSD17B10 or ACADVL or HADHA or ACADL or ACADM or ECHS1 or HADHB or HADH or ACAA2 or ACAD9.
- 1.8769e-05 prot_P09110 [extracellular] + pmet_HMR_3425 [mitochondria] -> 11 acetyl-CoA [mitochondria] + 7 FADH2 [mitochondria] + 10 H+ [mitochondria] + 10 NADH [mitochondria]. (No1), encoded by ACAA1.
- 1.5288e-06 prot_Q99714 [extracellular] + pmet_HMR_3425 [mitochondria] -> 11 acetyl-CoA [mitochondria] + 7 FADH2 [mitochondria] + 10 H+ [mitochondria] + 10 NADH [mitochondria]. (No2), encoded by HSD17B10.
- 6.825e-06 prot_P49748 [extracellular] + pmet_HMR_3425 [mitochondria] -> 11 acetyl-CoA [mitochondria] + 7 FADH2 [mitochondria] + 10 H+ [mitochondria] + 10 NADH [mitochondria]. (No3), encoded by ACADVL.
- 2.3837e-06 prot_P40939 [extracellular] + pmet_HMR_3425 [mitochondria] -> 11 acetyl-CoA [mitochondria] + 7 FADH2 [mitochondria] + 10 H+ [mitochondria] + 10 NADH [mitochondria]. (No4), encoded by HADHA.
- 0.00012346 prot_P28330 [extracellular] + pmet_HMR_3425 [mitochondria] -> 11 acetyl-CoA [mitochondria] + 7 FADH2 [mitochondria] + 10 H+ [mitochondria] + 10 NADH [mitochondria]. (No5), encoded by ACADL.
- 1.4468e-05 prot_P11310 [extracellular] + pmet_HMR_3425 [mitochondria] -> 11 acetyl-CoA [mitochondria] + 7 FADH2 [mitochondria] + 10 H+ [mitochondria] + 10 NADH [mitochondria]. (No6), encoded by ACADM.
- 4.9017e-08 prot_P30084 [extracellular] + pmet_HMR_3425 [mitochondria] -> 11 acetyl-CoA [mitochondria] + 7 FADH2 [mitochondria] + 10 H+ [mitochondria] + 10 NADH [mitochondria]. (No7), encoded by ECHS1.
- 1.8769e-05 prot_P55084 [extracellular] + pmet_HMR_3425 [mitochondria] -> 11 acetyl-CoA [mitochondria] + 7 FADH2 [mitochondria] + 10 H+ [mitochondria] + 10 NADH [mitochondria]. (No8), encoded by HADHB.
- 1.5288e-06 prot_Q16836 [extracellular] + pmet_HMR_3425 [mitochondria] -> 11 acetyl-CoA [mitochondria] + 7 FADH2 [mitochondria] + 10 H+ [mitochondria] + 10 NADH [mitochondria]. (No9), encoded by HADH.
- 1.8769e-05 prot_P42765 [extracellular] + pmet_HMR_3425 [mitochondria] -> 11 acetyl-CoA [mitochondria] + 7 FADH2 [mitochondria] + 10 H+ [mitochondria] + 10 NADH [mitochondria]. (No10), encoded by ACAA2.
- 2.8637e-08 prot_Q9H845 [extracellular] + pmet_HMR_3425 [mitochondria] -> 11 acetyl-CoA [mitochondria] + 7 FADH2 [mitochondria] + 10 H+ [mitochondria] + 10 NADH [mitochondria]. (No11), encoded by ACAD9.
- (6Z,9Z,12Z,15Z)-octadecatetraenoyl-CoA + 8 CoA + 4 FAD + 8 H2O + 8 NAD+ -> pmet_HMR_9719 in the mitochondria. (arm), encoded by ACAA1 or HSD17B10 or ACADVL or HADHA or ACADL or ACADM or ECHS1 or HADHB or HADH or ACAA2 or ACAD9.
- 1.8769e-05 prot_P09110 [extracellular] + pmet_HMR_9719 [mitochondria] -> 9 acetyl-CoA [mitochondria] + 4 FADH2 [mitochondria] + 8 H+ [mitochondria] + 8 NADH [mitochondria]. (No1), encoded by ACAA1.
- 1.223e-06 prot_Q99714 [extracellular] + pmet_HMR_9719 [mitochondria] -> 9 acetyl-CoA [mitochondria] + 4 FADH2 [mitochondria] + 8 H+ [mitochondria] + 8 NADH [mitochondria]. (No2), encoded by HSD17B10.
- 6.825e-06 prot_P49748 [extracellular] + pmet_HMR_9719 [mitochondria] -> 9 acetyl-CoA [mitochondria] + 4 FADH2 [mitochondria] + 8 H+ [mitochondria] + 8 NADH [mitochondria]. (No3), encoded by ACADVL.
- 2.3837e-06 prot_P40939 [extracellular] + pmet_HMR_9719 [mitochondria] -> 9 acetyl-CoA [mitochondria] + 4 FADH2 [mitochondria] + 8 H+ [mitochondria] + 8 NADH [mitochondria]. (No4), encoded by HADHA.
- 0.00012346 prot_P28330 [extracellular] + pmet_HMR_9719 [mitochondria] -> 9 acetyl-CoA [mitochondria] + 4 FADH2 [mitochondria] + 8 H+ [mitochondria] + 8 NADH [mitochondria]. (No5), encoded by ACADL.
- 1.4468e-05 prot_P11310 [extracellular] + pmet_HMR_9719 [mitochondria] -> 9 acetyl-CoA [mitochondria] + 4 FADH2 [mitochondria] + 8 H+ [mitochondria] + 8 NADH [mitochondria]. (No6), encoded by ACADM.
- 4.9017e-08 prot_P30084 [extracellular] + pmet_HMR_9719 [mitochondria] -> 9 acetyl-CoA [mitochondria] + 4 FADH2 [mitochondria] + 8 H+ [mitochondria] + 8 NADH [mitochondria]. (No7), encoded by ECHS1.
- 1.8769e-05 prot_P55084 [extracellular] + pmet_HMR_9719 [mitochondria] -> 9 acetyl-CoA [mitochondria] + 4 FADH2 [mitochondria] + 8 H+ [mitochondria] + 8 NADH [mitochondria]. (No8), encoded by HADHB.
- 1.223e-06 prot_Q16836 [extracellular] + pmet_HMR_9719 [mitochondria] -> 9 acetyl-CoA [mitochondria] + 4 FADH2 [mitochondria] + 8 H+ [mitochondria] + 8 NADH [mitochondria]. (No9), encoded by HADH.
- 1.8769e-05 prot_P42765 [extracellular] + pmet_HMR_9719 [mitochondria] -> 9 acetyl-CoA [mitochondria] + 4 FADH2 [mitochondria] + 8 H+ [mitochondria] + 8 NADH [mitochondria]. (No10), encoded by ACAA2.
- 2.8637e-08 prot_Q9H845 [extracellular] + pmet_HMR_9719 [mitochondria] -> 9 acetyl-CoA [mitochondria] + 4 FADH2 [mitochondria] + 8 H+ [mitochondria] + 8 NADH [mitochondria]. (No11), encoded by ACAD9.
- (8Z,11Z,14Z,17Z)-eicosatetraenoyl-CoA + 9 CoA + 5 FAD + 9 H2O + 9 NAD+ -> pmet_HMR_3427 in the mitochondria. (arm), encoded by ACAA1 or HSD17B10 or ACADVL or HADHA or ACADL or ACADM or ECHS1 or HADHB or HADH or ACAA2 or ACAD9.
- 1.8769e-05 prot_P09110 [extracellular] + pmet_HMR_3427 [mitochondria] -> 10 acetyl-CoA [mitochondria] + 5 FADH2 [mitochondria] + 9 H+ [mitochondria] + 9 NADH [mitochondria]. (No1), encoded by ACAA1.
- 1.3759e-06 prot_Q99714 [extracellular] + pmet_HMR_3427 [mitochondria] -> 10 acetyl-CoA [mitochondria] + 5 FADH2 [mitochondria] + 9 H+ [mitochondria] + 9 NADH [mitochondria]. (No2), encoded by HSD17B10.
- 6.825e-06 prot_P49748 [extracellular] + pmet_HMR_3427 [mitochondria] -> 10 acetyl-CoA [mitochondria] + 5 FADH2 [mitochondria] + 9 H+ [mitochondria] + 9 NADH [mitochondria]. (No3), encoded by ACADVL.
- 2.3837e-06 prot_P40939 [extracellular] + pmet_HMR_3427 [mitochondria] -> 10 acetyl-CoA [mitochondria] + 5 FADH2 [mitochondria] + 9 H+ [mitochondria] + 9 NADH [mitochondria]. (No4), encoded by HADHA.
- 0.00012346 prot_P28330 [extracellular] + pmet_HMR_3427 [mitochondria] -> 10 acetyl-CoA [mitochondria] + 5 FADH2 [mitochondria] + 9 H+ [mitochondria] + 9 NADH [mitochondria]. (No5), encoded by ACADL.
- 1.4468e-05 prot_P11310 [extracellular] + pmet_HMR_3427 [mitochondria] -> 10 acetyl-CoA [mitochondria] + 5 FADH2 [mitochondria] + 9 H+ [mitochondria] + 9 NADH [mitochondria]. (No6), encoded by ACADM.
- 4.9017e-08 prot_P30084 [extracellular] + pmet_HMR_3427 [mitochondria] -> 10 acetyl-CoA [mitochondria] + 5 FADH2 [mitochondria] + 9 H+ [mitochondria] + 9 NADH [mitochondria]. (No7), encoded by ECHS1.
- 1.8769e-05 prot_P55084 [extracellular] + pmet_HMR_3427 [mitochondria] -> 10 acetyl-CoA [mitochondria] + 5 FADH2 [mitochondria] + 9 H+ [mitochondria] + 9 NADH [mitochondria]. (No8), encoded by HADHB.
- 1.3759e-06 prot_Q16836 [extracellular] + pmet_HMR_3427 [mitochondria] -> 10 acetyl-CoA [mitochondria] + 5 FADH2 [mitochondria] + 9 H+ [mitochondria] + 9 NADH [mitochondria]. (No9), encoded by HADH.
- 1.8769e-05 prot_P42765 [extracellular] + pmet_HMR_3427 [mitochondria] -> 10 acetyl-CoA [mitochondria] + 5 FADH2 [mitochondria] + 9 H+ [mitochondria] + 9 NADH [mitochondria]. (No10), encoded by ACAA2.
- 2.8637e-08 prot_Q9H845 [extracellular] + pmet_HMR_3427 [mitochondria] -> 10 acetyl-CoA [mitochondria] + 5 FADH2 [mitochondria] + 9 H+ [mitochondria] + 9 NADH [mitochondria]. (No11), encoded by ACAD9.
- (5Z,8Z,11Z,14Z,17Z)-eicosapentaenoyl-CoA + 9 CoA + 4 FAD + 9 H2O + 9 NAD+ -> pmet_HMR_3428 in the mitochondria. (arm), encoded by ACAA1 or HSD17B10 or ACADVL or HADHA or ACADL or ACADM or ECHS1 or HADHB or HADH or ACAA2 or ACAD9.
- 1.8769e-05 prot_P09110 [extracellular] + pmet_HMR_3428 [mitochondria] -> 10 acetyl-CoA [mitochondria] + 4 FADH2 [mitochondria] + 9 H+ [mitochondria] + 9 NADH [mitochondria]. (No1), encoded by ACAA1.
- 1.3759e-06 prot_Q99714 [extracellular] + pmet_HMR_3428 [mitochondria] -> 10 acetyl-CoA [mitochondria] + 4 FADH2 [mitochondria] + 9 H+ [mitochondria] + 9 NADH [mitochondria]. (No2), encoded by HSD17B10.
- 6.825e-06 prot_P49748 [extracellular] + pmet_HMR_3428 [mitochondria] -> 10 acetyl-CoA [mitochondria] + 4 FADH2 [mitochondria] + 9 H+ [mitochondria] + 9 NADH [mitochondria]. (No3), encoded by ACADVL.
- 2.3837e-06 prot_P40939 [extracellular] + pmet_HMR_3428 [mitochondria] -> 10 acetyl-CoA [mitochondria] + 4 FADH2 [mitochondria] + 9 H+ [mitochondria] + 9 NADH [mitochondria]. (No4), encoded by HADHA.
- 0.00012346 prot_P28330 [extracellular] + pmet_HMR_3428 [mitochondria] -> 10 acetyl-CoA [mitochondria] + 4 FADH2 [mitochondria] + 9 H+ [mitochondria] + 9 NADH [mitochondria]. (No5), encoded by ACADL.
- 1.4468e-05 prot_P11310 [extracellular] + pmet_HMR_3428 [mitochondria] -> 10 acetyl-CoA [mitochondria] + 4 FADH2 [mitochondria] + 9 H+ [mitochondria] + 9 NADH [mitochondria]. (No6), encoded by ACADM.
- 4.9017e-08 prot_P30084 [extracellular] + pmet_HMR_3428 [mitochondria] -> 10 acetyl-CoA [mitochondria] + 4 FADH2 [mitochondria] + 9 H+ [mitochondria] + 9 NADH [mitochondria]. (No7), encoded by ECHS1.
- 1.8769e-05 prot_P55084 [extracellular] + pmet_HMR_3428 [mitochondria] -> 10 acetyl-CoA [mitochondria] + 4 FADH2 [mitochondria] + 9 H+ [mitochondria] + 9 NADH [mitochondria]. (No8), encoded by HADHB.
- 1.3759e-06 prot_Q16836 [extracellular] + pmet_HMR_3428 [mitochondria] -> 10 acetyl-CoA [mitochondria] + 4 FADH2 [mitochondria] + 9 H+ [mitochondria] + 9 NADH [mitochondria]. (No9), encoded by HADH.
- 1.8769e-05 prot_P42765 [extracellular] + pmet_HMR_3428 [mitochondria] -> 10 acetyl-CoA [mitochondria] + 4 FADH2 [mitochondria] + 9 H+ [mitochondria] + 9 NADH [mitochondria]. (No10), encoded by ACAA2.
- 2.8637e-08 prot_Q9H845 [extracellular] + pmet_HMR_3428 [mitochondria] -> 10 acetyl-CoA [mitochondria] + 4 FADH2 [mitochondria] + 9 H+ [mitochondria] + 9 NADH [mitochondria]. (No11), encoded by ACAD9.
- (7Z,10Z,13Z,16Z,19Z)-docosapentaenoyl-CoA + 10 CoA + 5 FAD + 10 H2O + 10 NAD+ -> pmet_HMR_3429 in the mitochondria. (arm), encoded by ACAA1 or HSD17B10 or ACADVL or HADHA or ACADL or ACADM or ECHS1 or HADHB or HADH or ACAA2 or ACAD9.
- 1.8769e-05 prot_P09110 [extracellular] + pmet_HMR_3429 [mitochondria] -> 11 acetyl-CoA [mitochondria] + 5 FADH2 [mitochondria] + 10 H+ [mitochondria] + 10 NADH [mitochondria]. (No1), encoded by ACAA1.
- 1.5288e-06 prot_Q99714 [extracellular] + pmet_HMR_3429 [mitochondria] -> 11 acetyl-CoA [mitochondria] + 5 FADH2 [mitochondria] + 10 H+ [mitochondria] + 10 NADH [mitochondria]. (No2), encoded by HSD17B10.
- 6.825e-06 prot_P49748 [extracellular] + pmet_HMR_3429 [mitochondria] -> 11 acetyl-CoA [mitochondria] + 5 FADH2 [mitochondria] + 10 H+ [mitochondria] + 10 NADH [mitochondria]. (No3), encoded by ACADVL.
- 2.3837e-06 prot_P40939 [extracellular] + pmet_HMR_3429 [mitochondria] -> 11 acetyl-CoA [mitochondria] + 5 FADH2 [mitochondria] + 10 H+ [mitochondria] + 10 NADH [mitochondria]. (No4), encoded by HADHA.
- 0.00012346 prot_P28330 [extracellular] + pmet_HMR_3429 [mitochondria] -> 11 acetyl-CoA [mitochondria] + 5 FADH2 [mitochondria] + 10 H+ [mitochondria] + 10 NADH [mitochondria]. (No5), encoded by ACADL.
- 1.4468e-05 prot_P11310 [extracellular] + pmet_HMR_3429 [mitochondria] -> 11 acetyl-CoA [mitochondria] + 5 FADH2 [mitochondria] + 10 H+ [mitochondria] + 10 NADH [mitochondria]. (No6), encoded by ACADM.
- 4.9017e-08 prot_P30084 [extracellular] + pmet_HMR_3429 [mitochondria] -> 11 acetyl-CoA [mitochondria] + 5 FADH2 [mitochondria] + 10 H+ [mitochondria] + 10 NADH [mitochondria]. (No7), encoded by ECHS1.
- 1.8769e-05 prot_P55084 [extracellular] + pmet_HMR_3429 [mitochondria] -> 11 acetyl-CoA [mitochondria] + 5 FADH2 [mitochondria] + 10 H+ [mitochondria] + 10 NADH [mitochondria]. (No8), encoded by HADHB.
- 1.5288e-06 prot_Q16836 [extracellular] + pmet_HMR_3429 [mitochondria] -> 11 acetyl-CoA [mitochondria] + 5 FADH2 [mitochondria] + 10 H+ [mitochondria] + 10 NADH [mitochondria]. (No9), encoded by HADH.
- 1.8769e-05 prot_P42765 [extracellular] + pmet_HMR_3429 [mitochondria] -> 11 acetyl-CoA [mitochondria] + 5 FADH2 [mitochondria] + 10 H+ [mitochondria] + 10 NADH [mitochondria]. (No10), encoded by ACAA2.
- 2.8637e-08 prot_Q9H845 [extracellular] + pmet_HMR_3429 [mitochondria] -> 11 acetyl-CoA [mitochondria] + 5 FADH2 [mitochondria] + 10 H+ [mitochondria] + 10 NADH [mitochondria]. (No11), encoded by ACAD9.
- (4Z,7Z,10Z,13Z,16Z,19Z)-docosahexaenoyl-CoA + 10 CoA + 4 FAD + 10 H2O + 10 NAD+ -> pmet_HMR_3430 in the mitochondria. (arm), encoded by ACAA1 or HSD17B10 or ACADVL or HADHA or ACADL or ACADM or ECHS1 or HADHB or HADH or ACAA2 or ACAD9.
- 1.8769e-05 prot_P09110 [extracellular] + pmet_HMR_3430 [mitochondria] -> 11 acetyl-CoA [mitochondria] + 4 FADH2 [mitochondria] + 10 H+ [mitochondria] + 10 NADH [mitochondria]. (No1), encoded by ACAA1.
- 1.5288e-06 prot_Q99714 [extracellular] + pmet_HMR_3430 [mitochondria] -> 11 acetyl-CoA [mitochondria] + 4 FADH2 [mitochondria] + 10 H+ [mitochondria] + 10 NADH [mitochondria]. (No2), encoded by HSD17B10.
- 6.825e-06 prot_P49748 [extracellular] + pmet_HMR_3430 [mitochondria] -> 11 acetyl-CoA [mitochondria] + 4 FADH2 [mitochondria] + 10 H+ [mitochondria] + 10 NADH [mitochondria]. (No3), encoded by ACADVL.
- 2.3837e-06 prot_P40939 [extracellular] + pmet_HMR_3430 [mitochondria] -> 11 acetyl-CoA [mitochondria] + 4 FADH2 [mitochondria] + 10 H+ [mitochondria] + 10 NADH [mitochondria]. (No4), encoded by HADHA.
- 0.00012346 prot_P28330 [extracellular] + pmet_HMR_3430 [mitochondria] -> 11 acetyl-CoA [mitochondria] + 4 FADH2 [mitochondria] + 10 H+ [mitochondria] + 10 NADH [mitochondria]. (No5), encoded by ACADL.
- 1.4468e-05 prot_P11310 [extracellular] + pmet_HMR_3430 [mitochondria] -> 11 acetyl-CoA [mitochondria] + 4 FADH2 [mitochondria] + 10 H+ [mitochondria] + 10 NADH [mitochondria]. (No6), encoded by ACADM.
- 4.9017e-08 prot_P30084 [extracellular] + pmet_HMR_3430 [mitochondria] -> 11 acetyl-CoA [mitochondria] + 4 FADH2 [mitochondria] + 10 H+ [mitochondria] + 10 NADH [mitochondria]. (No7), encoded by ECHS1.
- 1.8769e-05 prot_P55084 [extracellular] + pmet_HMR_3430 [mitochondria] -> 11 acetyl-CoA [mitochondria] + 4 FADH2 [mitochondria] + 10 H+ [mitochondria] + 10 NADH [mitochondria]. (No8), encoded by HADHB.
- 1.5288e-06 prot_Q16836 [extracellular] + pmet_HMR_3430 [mitochondria] -> 11 acetyl-CoA [mitochondria] + 4 FADH2 [mitochondria] + 10 H+ [mitochondria] + 10 NADH [mitochondria]. (No9), encoded by HADH.
- 1.8769e-05 prot_P42765 [extracellular] + pmet_HMR_3430 [mitochondria] -> 11 acetyl-CoA [mitochondria] + 4 FADH2 [mitochondria] + 10 H+ [mitochondria] + 10 NADH [mitochondria]. (No10), encoded by ACAA2.
- 2.8637e-08 prot_Q9H845 [extracellular] + pmet_HMR_3430 [mitochondria] -> 11 acetyl-CoA [mitochondria] + 4 FADH2 [mitochondria] + 10 H+ [mitochondria] + 10 NADH [mitochondria]. (No11), encoded by ACAD9.
- (11Z,14Z,17Z)-eicosatrienoyl-CoA + 9 CoA + 6 FAD + 9 H2O + 9 NAD+ -> pmet_HMR_3431 in the mitochondria. (arm), encoded by ACAA1 or HSD17B10 or ACADVL or HADHA or ACADL or ACADM or ECHS1 or HADHB or HADH or ACAA2 or ACAD9.
- 1.8769e-05 prot_P09110 [extracellular] + pmet_HMR_3431 [mitochondria] -> 10 acetyl-CoA [mitochondria] + 6 FADH2 [mitochondria] + 9 H+ [mitochondria] + 9 NADH [mitochondria]. (No1), encoded by ACAA1.
- 1.3759e-06 prot_Q99714 [extracellular] + pmet_HMR_3431 [mitochondria] -> 10 acetyl-CoA [mitochondria] + 6 FADH2 [mitochondria] + 9 H+ [mitochondria] + 9 NADH [mitochondria]. (No2), encoded by HSD17B10.
- 6.825e-06 prot_P49748 [extracellular] + pmet_HMR_3431 [mitochondria] -> 10 acetyl-CoA [mitochondria] + 6 FADH2 [mitochondria] + 9 H+ [mitochondria] + 9 NADH [mitochondria]. (No3), encoded by ACADVL.
- 2.3837e-06 prot_P40939 [extracellular] + pmet_HMR_3431 [mitochondria] -> 10 acetyl-CoA [mitochondria] + 6 FADH2 [mitochondria] + 9 H+ [mitochondria] + 9 NADH [mitochondria]. (No4), encoded by HADHA.
- 0.00012346 prot_P28330 [extracellular] + pmet_HMR_3431 [mitochondria] -> 10 acetyl-CoA [mitochondria] + 6 FADH2 [mitochondria] + 9 H+ [mitochondria] + 9 NADH [mitochondria]. (No5), encoded by ACADL.
- 1.4468e-05 prot_P11310 [extracellular] + pmet_HMR_3431 [mitochondria] -> 10 acetyl-CoA [mitochondria] + 6 FADH2 [mitochondria] + 9 H+ [mitochondria] + 9 NADH [mitochondria]. (No6), encoded by ACADM.
- 4.9017e-08 prot_P30084 [extracellular] + pmet_HMR_3431 [mitochondria] -> 10 acetyl-CoA [mitochondria] + 6 FADH2 [mitochondria] + 9 H+ [mitochondria] + 9 NADH [mitochondria]. (No7), encoded by ECHS1.
- 1.8769e-05 prot_P55084 [extracellular] + pmet_HMR_3431 [mitochondria] -> 10 acetyl-CoA [mitochondria] + 6 FADH2 [mitochondria] + 9 H+ [mitochondria] + 9 NADH [mitochondria]. (No8), encoded by HADHB.
- 1.3759e-06 prot_Q16836 [extracellular] + pmet_HMR_3431 [mitochondria] -> 10 acetyl-CoA [mitochondria] + 6 FADH2 [mitochondria] + 9 H+ [mitochondria] + 9 NADH [mitochondria]. (No9), encoded by HADH.
- 1.8769e-05 prot_P42765 [extracellular] + pmet_HMR_3431 [mitochondria] -> 10 acetyl-CoA [mitochondria] + 6 FADH2 [mitochondria] + 9 H+ [mitochondria] + 9 NADH [mitochondria]. (No10), encoded by ACAA2.
- 2.8637e-08 prot_Q9H845 [extracellular] + pmet_HMR_3431 [mitochondria] -> 10 acetyl-CoA [mitochondria] + 6 FADH2 [mitochondria] + 9 H+ [mitochondria] + 9 NADH [mitochondria]. (No11), encoded by ACAD9.
- 13,16,19-docosatrienoyl-CoA + 10 CoA + 7 FAD + 10 H2O + 10 NAD+ -> pmet_HMR_3432 in the mitochondria. (arm), encoded by ACAA1 or HSD17B10 or ACADVL or HADHA or ACADL or ACADM or ECHS1 or HADHB or HADH or ACAA2 or ACAD9.
- 1.8769e-05 prot_P09110 [extracellular] + pmet_HMR_3432 [mitochondria] -> 11 acetyl-CoA [mitochondria] + 7 FADH2 [mitochondria] + 10 H+ [mitochondria] + 10 NADH [mitochondria]. (No1), encoded by ACAA1.
- 1.5288e-06 prot_Q99714 [extracellular] + pmet_HMR_3432 [mitochondria] -> 11 acetyl-CoA [mitochondria] + 7 FADH2 [mitochondria] + 10 H+ [mitochondria] + 10 NADH [mitochondria]. (No2), encoded by HSD17B10.
- 6.825e-06 prot_P49748 [extracellular] + pmet_HMR_3432 [mitochondria] -> 11 acetyl-CoA [mitochondria] + 7 FADH2 [mitochondria] + 10 H+ [mitochondria] + 10 NADH [mitochondria]. (No3), encoded by ACADVL.
- 2.3837e-06 prot_P40939 [extracellular] + pmet_HMR_3432 [mitochondria] -> 11 acetyl-CoA [mitochondria] + 7 FADH2 [mitochondria] + 10 H+ [mitochondria] + 10 NADH [mitochondria]. (No4), encoded by HADHA.
- 0.00012346 prot_P28330 [extracellular] + pmet_HMR_3432 [mitochondria] -> 11 acetyl-CoA [mitochondria] + 7 FADH2 [mitochondria] + 10 H+ [mitochondria] + 10 NADH [mitochondria]. (No5), encoded by ACADL.
- 1.4468e-05 prot_P11310 [extracellular] + pmet_HMR_3432 [mitochondria] -> 11 acetyl-CoA [mitochondria] + 7 FADH2 [mitochondria] + 10 H+ [mitochondria] + 10 NADH [mitochondria]. (No6), encoded by ACADM.
- 4.9017e-08 prot_P30084 [extracellular] + pmet_HMR_3432 [mitochondria] -> 11 acetyl-CoA [mitochondria] + 7 FADH2 [mitochondria] + 10 H+ [mitochondria] + 10 NADH [mitochondria]. (No7), encoded by ECHS1.
- 1.8769e-05 prot_P55084 [extracellular] + pmet_HMR_3432 [mitochondria] -> 11 acetyl-CoA [mitochondria] + 7 FADH2 [mitochondria] + 10 H+ [mitochondria] + 10 NADH [mitochondria]. (No8), encoded by HADHB.
- 1.5288e-06 prot_Q16836 [extracellular] + pmet_HMR_3432 [mitochondria] -> 11 acetyl-CoA [mitochondria] + 7 FADH2 [mitochondria] + 10 H+ [mitochondria] + 10 NADH [mitochondria]. (No9), encoded by HADH.
- 1.8769e-05 prot_P42765 [extracellular] + pmet_HMR_3432 [mitochondria] -> 11 acetyl-CoA [mitochondria] + 7 FADH2 [mitochondria] + 10 H+ [mitochondria] + 10 NADH [mitochondria]. (No10), encoded by ACAA2.
- 2.8637e-08 prot_Q9H845 [extracellular] + pmet_HMR_3432 [mitochondria] -> 11 acetyl-CoA [mitochondria] + 7 FADH2 [mitochondria] + 10 H+ [mitochondria] + 10 NADH [mitochondria]. (No11), encoded by ACAD9.
- 10,13,16,19-docosatetraenoyl-CoA + 10 CoA + 6 FAD + 10 H2O + 10 NAD+ -> pmet_HMR_3433 in the mitochondria. (arm), encoded by ACAA1 or HSD17B10 or ACADVL or HADHA or ACADL or ACADM or ECHS1 or HADHB or HADH or ACAA2 or ACAD9.
- 1.8769e-05 prot_P09110 [extracellular] + pmet_HMR_3433 [mitochondria] -> 11 acetyl-CoA [mitochondria] + 6 FADH2 [mitochondria] + 10 H+ [mitochondria] + 10 NADH [mitochondria]. (No1), encoded by ACAA1.
- 1.5288e-06 prot_Q99714 [extracellular] + pmet_HMR_3433 [mitochondria] -> 11 acetyl-CoA [mitochondria] + 6 FADH2 [mitochondria] + 10 H+ [mitochondria] + 10 NADH [mitochondria]. (No2), encoded by HSD17B10.
- 6.825e-06 prot_P49748 [extracellular] + pmet_HMR_3433 [mitochondria] -> 11 acetyl-CoA [mitochondria] + 6 FADH2 [mitochondria] + 10 H+ [mitochondria] + 10 NADH [mitochondria]. (No3), encoded by ACADVL.
- 2.3837e-06 prot_P40939 [extracellular] + pmet_HMR_3433 [mitochondria] -> 11 acetyl-CoA [mitochondria] + 6 FADH2 [mitochondria] + 10 H+ [mitochondria] + 10 NADH [mitochondria]. (No4), encoded by HADHA.
- 0.00012346 prot_P28330 [extracellular] + pmet_HMR_3433 [mitochondria] -> 11 acetyl-CoA [mitochondria] + 6 FADH2 [mitochondria] + 10 H+ [mitochondria] + 10 NADH [mitochondria]. (No5), encoded by ACADL.
- 1.4468e-05 prot_P11310 [extracellular] + pmet_HMR_3433 [mitochondria] -> 11 acetyl-CoA [mitochondria] + 6 FADH2 [mitochondria] + 10 H+ [mitochondria] + 10 NADH [mitochondria]. (No6), encoded by ACADM.
- 4.9017e-08 prot_P30084 [extracellular] + pmet_HMR_3433 [mitochondria] -> 11 acetyl-CoA [mitochondria] + 6 FADH2 [mitochondria] + 10 H+ [mitochondria] + 10 NADH [mitochondria]. (No7), encoded by ECHS1.
- 1.8769e-05 prot_P55084 [extracellular] + pmet_HMR_3433 [mitochondria] -> 11 acetyl-CoA [mitochondria] + 6 FADH2 [mitochondria] + 10 H+ [mitochondria] + 10 NADH [mitochondria]. (No8), encoded by HADHB.
- 1.5288e-06 prot_Q16836 [extracellular] + pmet_HMR_3433 [mitochondria] -> 11 acetyl-CoA [mitochondria] + 6 FADH2 [mitochondria] + 10 H+ [mitochondria] + 10 NADH [mitochondria]. (No9), encoded by HADH.
- 1.8769e-05 prot_P42765 [extracellular] + pmet_HMR_3433 [mitochondria] -> 11 acetyl-CoA [mitochondria] + 6 FADH2 [mitochondria] + 10 H+ [mitochondria] + 10 NADH [mitochondria]. (No10), encoded by ACAA2.
- 2.8637e-08 prot_Q9H845 [extracellular] + pmet_HMR_3433 [mitochondria] -> 11 acetyl-CoA [mitochondria] + 6 FADH2 [mitochondria] + 10 H+ [mitochondria] + 10 NADH [mitochondria]. (No11), encoded by ACAD9.
- (8Z,11Z)-eicosadienoyl-CoA + 9 CoA + 7 FAD + 9 H2O + 9 NAD+ -> pmet_HMR_3413 in the mitochondria. (arm), encoded by ACAA1 or HSD17B10 or ACADVL or HADHA or ACADL or ACADM or ECHS1 or HADHB or HADH or ACAA2 or ACAD9.
- 1.8769e-05 prot_P09110 [extracellular] + pmet_HMR_3413 [mitochondria] -> 10 acetyl-CoA [mitochondria] + 7 FADH2 [mitochondria] + 9 H+ [mitochondria] + 9 NADH [mitochondria]. (No1), encoded by ACAA1.
- 1.3759e-06 prot_Q99714 [extracellular] + pmet_HMR_3413 [mitochondria] -> 10 acetyl-CoA [mitochondria] + 7 FADH2 [mitochondria] + 9 H+ [mitochondria] + 9 NADH [mitochondria]. (No2), encoded by HSD17B10.
- 6.825e-06 prot_P49748 [extracellular] + pmet_HMR_3413 [mitochondria] -> 10 acetyl-CoA [mitochondria] + 7 FADH2 [mitochondria] + 9 H+ [mitochondria] + 9 NADH [mitochondria]. (No3), encoded by ACADVL.
- 2.3837e-06 prot_P40939 [extracellular] + pmet_HMR_3413 [mitochondria] -> 10 acetyl-CoA [mitochondria] + 7 FADH2 [mitochondria] + 9 H+ [mitochondria] + 9 NADH [mitochondria]. (No4), encoded by HADHA.
- 0.00012346 prot_P28330 [extracellular] + pmet_HMR_3413 [mitochondria] -> 10 acetyl-CoA [mitochondria] + 7 FADH2 [mitochondria] + 9 H+ [mitochondria] + 9 NADH [mitochondria]. (No5), encoded by ACADL.
- 1.4468e-05 prot_P11310 [extracellular] + pmet_HMR_3413 [mitochondria] -> 10 acetyl-CoA [mitochondria] + 7 FADH2 [mitochondria] + 9 H+ [mitochondria] + 9 NADH [mitochondria]. (No6), encoded by ACADM.
- 4.9017e-08 prot_P30084 [extracellular] + pmet_HMR_3413 [mitochondria] -> 10 acetyl-CoA [mitochondria] + 7 FADH2 [mitochondria] + 9 H+ [mitochondria] + 9 NADH [mitochondria]. (No7), encoded by ECHS1.
- 1.8769e-05 prot_P55084 [extracellular] + pmet_HMR_3413 [mitochondria] -> 10 acetyl-CoA [mitochondria] + 7 FADH2 [mitochondria] + 9 H+ [mitochondria] + 9 NADH [mitochondria]. (No8), encoded by HADHB.
- 1.3759e-06 prot_Q16836 [extracellular] + pmet_HMR_3413 [mitochondria] -> 10 acetyl-CoA [mitochondria] + 7 FADH2 [mitochondria] + 9 H+ [mitochondria] + 9 NADH [mitochondria]. (No9), encoded by HADH.
- 1.8769e-05 prot_P42765 [extracellular] + pmet_HMR_3413 [mitochondria] -> 10 acetyl-CoA [mitochondria] + 7 FADH2 [mitochondria] + 9 H+ [mitochondria] + 9 NADH [mitochondria]. (No10), encoded by ACAA2.
- 2.8637e-08 prot_Q9H845 [extracellular] + pmet_HMR_3413 [mitochondria] -> 10 acetyl-CoA [mitochondria] + 7 FADH2 [mitochondria] + 9 H+ [mitochondria] + 9 NADH [mitochondria]. (No11), encoded by ACAD9.

Subsystem: Beta oxidation of even-chain fatty acids (mitochondrial)